One subsystem of SGB_021 (petemeng/metagenomics-best-practices), a genome-scale metabolic model of an organism or community that the file does not name: 44 reactions and 2 genes.

reaction | equation | compartment | EC | gene rule | PMID
(3R)-3-Hydroxybutanoyl-[acyl-carrier-protein] hydro-lyase | (R)-3-Hydroxybutanoyl-[acyl-carrier protein] => H2O + But-2-enoyl-[acyl-carrier protein] | cytosol | 4.2.1.59 | - | -
3-hydroxyacyl-[acyl-carrier-protein] dehydratase (n-C4:0) | (R)-3-Hydroxyacyl-[acyl-carrier protein] <=> H2O + But-2-enoyl-[acyl-carrier protein] | cytosol | 4.2.1.59 | - | -
(3R)-3-Hydroxybutanoyl-[acyl-carrier-protein] hydro-lyase | D-3-Hydroxyhexanoyl-[acp] <=> H2O + (2E)-Hexenoyl-[acp] | cytosol | 2.3.1.85, 2.3.1.86 | SGB_021__k141_27401_2 or SGB_021__k141_35633_4 | -
(3R)-3-Hydroxypalmitoyl-[acyl-carrier-protein] hydro-lyase | R-3-hydroxypalmitoyl-acyl-carrierprotein- <=> H2O + (2E)-Hexadecenoyl-[acp] | cytosol | 2.3.1.85, 2.3.1.86 | SGB_021__k141_27401_2 or SGB_021__k141_35633_4 | -
(3R)-3-Hydroxybutanoyl-[acyl-carrier-protein] hydro-lyase | (R)-3-Hydroxyoctanoyl-[acyl-carrier protein] => H2O + (2E)-Octenoyl-[acp] | cytosol | 2.3.1.85, 2.3.1.86 | SGB_021__k141_27401_2 or SGB_021__k141_35633_4 | -
(3R)-3-Hydroxypalmitoyl-[acyl-carrier-protein] hydro-lyase | HMA <=> H2O + (2E)-Tetradecenoyl-[acp] | cytosol | 2.3.1.85, 2.3.1.86 | SGB_021__k141_27401_2 or SGB_021__k141_35633_4 | -
(3R)-3-Hydroxypalmitoyl-[acyl-carrier-protein]:NADP+ oxidoreductase | NADP + R-3-hydroxypalmitoyl-acyl-carrierprotein- <=> H+ + NADPH + 3-oxohexadecanoyl-acp | cytosol | 2.3.1.85, 2.3.1.86 | SGB_021__k141_27401_2 or SGB_021__k141_35633_4 | -
(3R)-3-Hydroxyhexanoyl-[acyl-carrier-protein]:NADP+ oxidoreductase | NADP + D-3-Hydroxyhexanoyl-[acp] <=> H+ + NADPH + 3-Oxohexanoyl-[acp] | cytosol | 2.3.1.85, 2.3.1.86 | SGB_021__k141_27401_2 or SGB_021__k141_35633_4 | -
(3R)-3-Hydroxydecanoyl-[acyl-carrier-protein]:NADP+ oxidoreductase | H+ + NADPH + 3-oxodecanoyl-acp => NADP + (R)-3-Hydroxydecanoyl-[acyl-carrier protein] | cytosol | 2.3.1.85, 2.3.1.86 | SGB_021__k141_27401_2 or SGB_021__k141_35633_4 | -
(3R)-3-Hydroxybutanoyl-[acyl-carrier-protein] hydro-lyase | (R)-3-Hydroxydecanoyl-[acyl-carrier protein] <=> H2O + (2E)-Decenoyl-[acp] | cytosol | 2.3.1.85, 2.3.1.86 | SGB_021__k141_27401_2 or SGB_021__k141_35633_4 | -
(3R)-3-Hydroxybutanoyl-[acyl-carrier protein]:NADP+ oxidoreductase | NADP + (R)-3-Hydroxybutanoyl-[acyl-carrier protein] <=> H+ + NADPH + Acetoacetyl-ACP | cytosol | 2.3.1.85, 2.3.1.86 | SGB_021__k141_27401_2 or SGB_021__k141_35633_4 | -
(3R)-3-Hydroxydodecanoyl-[acyl-carrier-protein]:NADP+ oxidoreductase | NADP + D-3-Hydroxydodecanoyl-[acp] <=> H+ + NADPH + 3-oxododecanoyl-acp | cytosol | 2.3.1.85, 2.3.1.86 | SGB_021__k141_27401_2 or SGB_021__k141_35633_4 | -
(3R)-3-Hydroxyoctanoyl-[acyl-carrier-protein]:NADP+ oxidoreductase | NADP + (R)-3-Hydroxyoctanoyl-[acyl-carrier protein] <=> H+ + NADPH + 3-oxooctanoyl-acp | cytosol | 2.3.1.85, 2.3.1.86 | SGB_021__k141_27401_2 or SGB_021__k141_35633_4 | -
(3R)-3-Hydroxytetradecanoyl-[acyl-carrier-protein]:NADP+ oxidoreductase | NADP + HMA <=> H+ + NADPH + 3-oxotetradecanoyl-acp | cytosol | 2.3.1.85, 2.3.1.86 | SGB_021__k141_27401_2 or SGB_021__k141_35633_4 | -
4-methyl-3-oxo-hexanoyl-ACP:NADP+ oxidoreductase | H+ + NADPH + 4-methyl-3-oxo-hexanoyl-ACP <=> NADP + 4-methyl-3-hydroxy-hexanoyl-ACP | cytosol | 1.1.1.100 | - | -
6-methyl-3-oxo-octanoyl-ACP:NADP+ oxidoreductase | H+ + NADPH + 6-methyl-3-oxo-octanoyl-ACP <=> NADP + 6-methyl-3-hydroxy-octanoyl-ACP | cytosol | 1.1.1.100 | - | -
8-methyl-3-oxo-decanoyl-ACP:NADP+ oxidoreductase | H+ + NADPH + 8-methyl-3-oxo-decanoyl-ACP <=> NADP + 8-methyl-3-hydroxy-decanoyl-ACP | cytosol | 1.1.1.100 | - | -
10-methyl-3-oxo-dodecanoyl-ACP:NADP+ oxidoreductase | H+ + NADPH + 10-methyl-3-oxo-dodecanoyl-ACP <=> NADP + 10-methyl-3-hydroxy-dodecanoyl-ACP | cytosol | 1.1.1.100 | - | -
12-methyl-3-oxo-tetra-decanoyl-ACP:NADP+ oxidoreductase | H+ + NADPH + 12-methyl-3-oxo-tetra-decanoyl-ACP <=> NADP + 12-methyl-3-hydroxy-tetra-decanoyl-ACP | cytosol | 1.1.1.100 | - | -
14-methyl-3-oxo-hexa-decanoyl-ACP:NADP+ oxidoreductase | H+ + NADPH + 14-methyl-3-oxo-hexa-decanoyl-ACP <=> NADP + 14-methyl-3-hydroxy-hexa-decanoyl-ACP | cytosol | 1.1.1.100 | - | -
5-methyl-3-oxo-hexanoyl-ACP:NADP+ oxidoreductase | H+ + NADPH + 5-methyl-3-oxo-hexanoyl-ACP <=> NADP + 5-methyl-3-hydroxy-hexanoyl-ACP | cytosol | 1.1.1.100 | - | -
7-methyl-3-oxo-octanoyl-ACP:NADP+ oxidoreductase | H+ + NADPH + 7-methyl-3-oxo-octanoyl-ACP <=> NADP + 7-methyl-3-hydroxy-octanoyl-ACP | cytosol | 1.1.1.100 | - | -
9-methyl-3-oxo-decanoyl-ACP:NADP+ oxidoreductase | H+ + NADPH + 9-methyl-3-oxo-decanoyl-ACP <=> NADP + 9-methyl-3-hydroxy-decanoyl-ACP | cytosol | 1.1.1.100 | - | -
11-methyl-3-oxo-dodecanoyl-ACP:NADP+ oxidoreductase | H+ + NADPH + 11-methyl-3-oxo-dodecanoyl-ACP <=> NADP + 11-methyl-3-hydroxy-dodecanoyl-ACP | cytosol | 1.1.1.100 | - | -
13-methyl-3-oxo-tetra-decanoyl-ACP:NADP+ oxidoreductase | H+ + NADPH + 13-methyl-3-oxo-tetra-decanoyl-ACP <=> NADP + 13-methyl-3-hydroxy-tetra-decanoyl-ACP | cytosol | 1.1.1.100 | - | -
15-methyl-3-oxo-hexa-decanoyl-ACP:NADP+ oxidoreductase | H+ + NADPH + 15-methyl-3-oxo-hexa-decanoyl-ACP <=> NADP + 15-methyl-3-hydroxy-hexa-decanoyl-ACP | cytosol | 1.1.1.100 | - | -
4-methyl-3-oxo-pentanoyl-ACP:NADP+ oxidoreductase | H+ + NADPH + 4-methyl-3-oxo-pentanoyl-ACP <=> NADP + 4-methyl-3-hydroxy-pentanoyl-ACP | cytosol | 1.1.1.100 | - | -
6-methyl-3-oxo-heptanoyl-ACP:NADP+ oxidoreductase | H+ + NADPH + 6-methyl-3-oxo-heptanoyl-ACP <=> NADP + 6-methyl-3-hydroxy-heptanoyl-ACP | cytosol | 1.1.1.100 | - | -
8-methyl-3-oxo-nonanoyl-ACP:NADP+ oxidoreductase | H+ + NADPH + 8-methyl-3-oxo-nonanoyl-ACP <=> NADP + 8-methyl-3-hydroxy-nonanoyl-ACP | cytosol | 1.1.1.100 | - | -
10-methyl-3-oxo-undecanoyl-ACP:NADP+ oxidoreductase | H+ + NADPH + 10-methyl-3-oxo-undecanoyl-ACP <=> NADP + 10-methyl-3-hydroxy-undecanoyl-ACP | cytosol | 1.1.1.100 | - | -
12-methyl-3-oxo-tridecanoyl-ACP:NADP+ oxidoreductase | H+ + NADPH + 12-methyl-3-oxo-tridecanoyl-ACP <=> NADP + 12-methyl-3-hydroxy-tridecanoyl-ACP | cytosol | 1.1.1.100 | - | -
14-methyl-3-oxo-pentadecanoyl-ACP:NADP+ oxidoreductase | H+ + NADPH + 14-methyl-3-oxo-pentadecanoyl-ACP <=> NADP + 14-methyl-3-hydroxy-pentadecanoyl-ACP | cytosol | 1.1.1.100 | - | -
3-Hydroxyoctodecanoyl-ACP:NADP+ oxidoreductase | H+ + NADPH + 3-Oxooctodecanoyl-ACP <=> NADP + 3-Hydroxyoctodecanoyl-ACP | cytosol | 1.1.1.100 | - | -
(3R)-3-Hydroxypalmitoyl-[acyl-carrier protein] hydro-lyase | R-3-hydroxypalmitoyl-acyl-carrierprotein- <=> H2O + 2-Hexadecenoyl-[acyl-carrier protein] | cytosol | 4.2.1.59 | - | -
3-oxoacyl-[acyl-carrier-protein] reductase (n-C12:1) | H+ + NADPH + 3-oxo-cis-dodec-5-enoyl-[acyl-carrier protein] <=> NADP + (R)-3-hydroxy-cis-dodec-5-enoyl-[acyl-carrier protein] | cytosol | 1.1.1.100 | - | -
3-hydroxyacyl-[acyl-carrier-protein] dehydratase (n-C12:1) | (R)-3-hydroxy-cis-dodec-5-enoyl-[acyl-carrier protein] => H2O + trans-3-cis-5-dodecenoyl-[acyl-carrier protein] | cytosol | 4.2.1.59 | - | -
3-oxoacyl-[acyl-carrier-protein] reductase (n-C14:1) | H+ + NADPH + 3-oxo-cis-myristol-7-eoyl-[acyl-carrier protein] <=> NADP + (R)-3-hydroxy-cis-myristol-7-eoyl-[acyl-carrier protein] | cytosol | 1.1.1.100 | - | -
3-hydroxyacyl-[acyl-carrier-protein] dehydratase (n-C14:1) | (R)-3-hydroxy-cis-myristol-7-eoyl-[acyl-carrier protein] => H2O + trans-3-cis-7-myristoleoyl-[acyl-carrier protein] | cytosol | 4.2.1.59 | - | -
3-oxoacyl-[acyl-carrier-protein] reductase (n-C16:1) | H+ + NADPH + 3-oxo-cis-palm-9-eoyl-[acyl-carrier protein] <=> NADP + (R)-3-hydroxy-cis-palm-9-eoyl-[acyl-carrier protein] | cytosol | 1.1.1.100 | - | -
3-hydroxyacyl-[acyl-carrier-protein] dehydratase (n-C16:1) | (R)-3-hydroxy-cis-palm-9-eoyl-[acyl-carrier protein] => H2O + trans-3-cis-9-palmitoleoyl-[acyl-carrier protein] | cytosol | 4.2.1.59 | - | -
3-oxoacyl-[acyl-carrier-protein] reductase (n-C18:0) | H+ + NADPH + 3-Oxooctadecanoyl-[acyl-carrier protein] <=> NADP + R-3-Hydroxyoctadecanoyl-acyl-carrierprotein- | cytosol | 1.1.1.100 | - | -
3-hydroxyacyl-[acyl-carrier-protein] dehydratase (n-C18:0) | R-3-Hydroxyoctadecanoyl-acyl-carrierprotein- => H2O + trans-octadec-2-enoyl-[acyl-carrier protein] | cytosol | 4.2.1.59 | - | -
3-oxoacyl-[acyl-carrier-protein] reductase (n-C18:1) | H+ + NADPH + 3-oxo-cis-vacc-11-enoyl-[acyl-carrier protein] <=> NADP + (R)-3-hydroxy-cis-vacc-11-enoyl-[acyl-carrier protein] | cytosol | 1.1.1.100 | - | -
3-hydroxyacyl-[acyl-carrier-protein] dehydratase (n-C18:1) | (R)-3-hydroxy-cis-vacc-11-enoyl-[acyl-carrier protein] => H2O + trans-3-cis-11-vacceoyl-[acyl-carrier protein] | cytosol | 4.2.1.59 | - | -

Subsystem: PWY-8427